SRR9205638.asm1 (Gibbons-Lab/2021_microbiome_course_data): Glyoxylate and dicarboxylate metabolism
Organism: an organism or community that the file does not name
4 reactions and 4 genes.
The model file names no subsystems; reactions are grouped by the subsystem or pathway that their identifiers have in BiGG, VMH, KEGG or MetaCyc, so a group may be only a fragment of its pathway.

1. 2-dehydro-3-deoxy-phosphogluconate aldolase (DDPGA), EC 4.1.3.16, 4.1.3.42
   4 Hydroxy 2 oxoglutarate <-> Glyoxylate + Pyruvate  (cytosol)
   Genes: k141_49_46 and k141_58_17
   Rhea 18169, 18170; KEGG R00470; MetaNetX MNXR97219

2. Glyoxylate oxidase (GLXO1)
   Glyoxylate + H2O + Nicotinamide adenine dinucleotide -> 2 H+ + Nicotinamide adenine dinucleotide - reduced + Oxalate  (cytosol)
   Genes: k141_61_257
   MetaNetX MNXR100304

3. Glycolate oxidase (GLYCTO1), EC 1.1.3.15
   Glycolate + O2 -> Glyoxylate + Hydrogen peroxide  (cytosol)
   Rhea 25311, 25312; KEGG R00475; MetaNetX MNXR100338

4. (3R)-3-Hydroxybutanoyl-CoA hydro-lyase (HBCHLR), EC 4.2.1.55
   (R)-3-Hydroxybutyryl-CoA <-> Crotonoyl-CoA + H2O  (cytosol)
   Genes: k141_65_30
   MetaNetX MNXR94890